# Protein export - Glutamicibacter sp. M10
KEGG pathway glm03060
Organism: Glutamicibacter sp. M10 (Prokaryotes > Bacteria > Actinomycetota > Glutamicibacter)
Genes are placed on KEGG's reference pathway by orthology. The organism may not use every step.
Only part of this genome's gene assignments is listed here.
Class: Genetic Information Processing > Folding, sorting and degradation

Genes:
- ffs (N6V40_00930): signal recognition particle 4.5S RNA [K01983]
- secA (N6V40_09195): preprotein translocase subunit SecA [K03070; EC 7.4.2.8]
- secE (N6V40_07810): preprotein translocase subunit SecE [K03073]
- secF (N6V40_11050): preprotein translocase subunit SecF [K03074]
- secG (N6V40_10185): preprotein translocase subunit SecG [K03075]
- secY (N6V40_08000): preprotein translocase subunit SecY [K03076]
- lepB (N6V40_12485): signal peptidase I [K03100; EC 3.4.21.89]
- lepB (N6V40_12500): signal peptidase I [K03100; EC 3.4.21.89]
- lspA (N6V40_09360): signal peptidase II [K03101; EC 3.4.23.36]
- ffh (N6V40_12600): signal recognition particle subunit SRP54 [K03106; EC 3.6.5.4]
- ftsY (N6V40_12635): fused signal recognition particle receptor [K03110]
- tatA (N6V40_11870): sec-independent protein translocase protein TatA [K03116]
- yajC (N6V40_11040): preprotein translocase subunit YajC [K03210]
- yidC (N6V40_02745): YidC/Oxa1 family membrane protein insertase [K03217]
